Glyoxylate and dicarboxylate metabolism in an organism or community that the file does not name
Subsystem of Automatically generated from KEGG database (eljungqvist/eciGEL), a genome-scale metabolic model of an organism or community that the file does not name. It holds 39 reactions and 25 genes.

reaction | equation | compartment | EC | gene rule | PMID
hydrogen-peroxide:hydrogen-peroxide oxidoreductase | 2 Hydrogen peroxide → 2 H2O + Oxygen | cytosol | - | IB49_00430 | -
glycine synthase; | NAD+ + Glycine + Tetrahydrofolate → NADH + CO2 + Ammonia + H+ + 5,10-Methylenetetrahydrofolate | cytosol | 1.4.4.2, 1.8.1.4, 2.1.2.10 | IB49_03920 | -
glycine synthase; | NAD+ + Glycine + Tetrahydrofolate → NADH + CO2 + Ammonia + H+ + 5,10-Methylenetetrahydrofolate | cytosol | 1.4.4.2, 1.8.1.4, 2.1.2.10 | IB49_03925 | -
glycine synthase; | NAD+ + Glycine + Tetrahydrofolate → NADH + CO2 + Ammonia + H+ + 5,10-Methylenetetrahydrofolate | cytosol | 1.4.4.2, 1.8.1.4, 2.1.2.10 | IB49_03930 | -
glycine synthase; | NAD+ + Glycine + Tetrahydrofolate → NADH + CO2 + Ammonia + H+ + 5,10-Methylenetetrahydrofolate | cytosol | 1.4.4.2, 1.8.1.4, 2.1.2.10 | IB49_15580 | -
glycine synthase; | NAD+ + Glycine + Tetrahydrofolate → NADH + CO2 + Ammonia + H+ + 5,10-Methylenetetrahydrofolate | cytosol | 1.4.4.2, 1.8.1.4, 2.1.2.10 | IB49_07120 | -
glycine synthase; | NAD+ + Glycine + Tetrahydrofolate → NADH + CO2 + Ammonia + H+ + 5,10-Methylenetetrahydrofolate | cytosol | 1.4.4.2, 1.8.1.4, 2.1.2.10 | IB49_03685 | -
glyoxylate carboxy-lyase (dimerizing; tartronate-semialdehyde-forming) | 2 Glyoxylate + H+ → CO2 + 2-Hydroxy-3-oxopropanoate | cytosol | 4.1.1.47 | IB49_05185 | -
hydroxypyruvate aldose-ketose-isomerase (reversible) | 2-Hydroxy-3-oxopropanoate → Hydroxypyruvate | cytosol | 5.3.1.22 | IB49_17990 | -
hydroxypyruvate aldose-ketose-isomerase | Hydroxypyruvate → 2-Hydroxy-3-oxopropanoate | cytosol | 5.3.1.22 | IB49_17990 | -
(R)-Glycerate:NADP+ oxidoreductase (reversible) | NADPH + H+ + 2-Hydroxy-3-oxopropanoate → NADP+ + D-Glycerate | cytosol | 1.1.1.60 | IB49_15410 | -
(R)-Glycerate:NADP+ oxidoreductase | NADP+ + D-Glycerate → NADPH + H+ + 2-Hydroxy-3-oxopropanoate | cytosol | 1.1.1.60 | IB49_15410 | -
glycolate:NADP+ oxidoreductase | NADP+ + Glycolate → NADPH + Glyoxylate + H+ | cytosol | 1.1.1.79 | IB49_06925 | -
glycolate:NADP+ oxidoreductase (reversible) | NADPH + Glyoxylate + H+ → NADP+ + Glycolate | cytosol | 1.1.1.79 | IB49_06925 | -
glycolate:NADP+ oxidoreductase | NADP+ + Glycolate → NADPH + Glyoxylate + H+ | cytosol | 1.1.1.79 | IB49_17995 | -
glycolate:NADP+ oxidoreductase (reversible) | NADPH + Glyoxylate + H+ → NADP+ + Glycolate | cytosol | 1.1.1.79 | IB49_17995 | -
glycolate:NADP+ oxidoreductase | NADP+ + Glycolate → NADPH + Glyoxylate + H+ | cytosol | 1.1.1.79 | IB49_12460 | -
glycolate:NADP+ oxidoreductase (reversible) | NADPH + Glyoxylate + H+ → NADP+ + Glycolate | cytosol | 1.1.1.79 | IB49_12460 | -
glycolate:oxygen 2-oxidoreductase | Oxygen + Glycolate → Hydrogen peroxide + Glyoxylate | cytosol | 1.1.3.15 | IB49_12520 | -
4-hydroxy-2-oxoglutarate glyoxylate-lyase (pyruvate-forming) (reversible) | Pyruvate + Glyoxylate → 4-Hydroxy-2-oxoglutarate | cytosol | 4.1.3.16, 4.1.3.42 | IB49_01635 | -
4-hydroxy-2-oxoglutarate glyoxylate-lyase (pyruvate-forming) | 4-Hydroxy-2-oxoglutarate → Pyruvate + Glyoxylate | cytosol | 4.1.3.16, 4.1.3.42 | IB49_01635 | -
isocitrate glyoxylate-lyase (succinate-forming) (reversible) | Succinate + Glyoxylate → Isocitrate | cytosol | 4.1.3.1 | IB49_13645 | -
isocitrate glyoxylate-lyase (succinate-forming) | Isocitrate → Succinate + Glyoxylate | cytosol | 4.1.3.1 | IB49_13645 | -
glycolate:oxygen 2-oxidoreductase | Oxygen + Glycolate → Hydrogen peroxide + Glyoxylate | cytosol | 1.1.3.15 | IB49_18010 | -
glycolate:oxygen 2-oxidoreductase | Oxygen + Glycolate → Hydrogen peroxide + Glyoxylate | cytosol | 1.1.3.15 | IB49_18015 | -
glycolaldehyde:NAD+ oxidoreductase | H2O + NAD+ + Glycolaldehyde → NADH + 2 H+ + Glycolate | cytosol | 1.2.1.21 | IB49_05715 | -
oxalate:CoA ligase (AMP-forming) | ATP + CoA + Oxalate → Diphosphate + AMP + Oxalyl-CoA | cytosol | 6.2.1.8 | IB49_13605 | -
oxalate:CoA ligase (AMP-forming) (reversible) | Diphosphate + AMP + Oxalyl-CoA → ATP + CoA + Oxalate | cytosol | 6.2.1.8 | IB49_13605 | -
1,2-Ethanediol:NAD+ oxidoreductase | NAD+ + Ethylene glycol → NADH + H+ + Glycolaldehyde | cytosol | 1.1.1.77 | IB49_13915 | -
1,2-Ethanediol:NAD+ oxidoreductase (reversible) | NADH + H+ + Glycolaldehyde → NAD+ + Ethylene glycol | cytosol | 1.1.1.77 | IB49_13915 | -
meso-tartaric acid:NAD+ oxidoreductase | NAD+ + meso-Tartaric acid → NADH + H+ + 2-Hydroxy-3-oxosuccinate | cytosol | 1.1.1.93 | IB49_09780 | -
meso-tartaric acid:NAD+ oxidoreductase (reversible) | NADH + H+ + 2-Hydroxy-3-oxosuccinate → NAD+ + meso-Tartaric acid | cytosol | 1.1.1.93 | IB49_09780 | -
(reversible) | NADH + H+ + 2-Hydroxy-3-oxosuccinate → NAD+ + (R,R)-Tartaric acid | cytosol | 1.1.1.93 | IB49_09780 | -
tartrate dehydrogenase | NAD+ + (R,R)-Tartaric acid → NADH + H+ + 2-Hydroxy-3-oxosuccinate | cytosol | 1.1.1.93 | IB49_09780 | -
(2R)-ethylmalonyl-CoA CoA-carbonylmutase | (2R)-Ethylmalonyl-CoA → (2S)-Methylsuccinyl-CoA | cytosol | 5.4.99.63 | IB49_03630 | -
(2S)-methylsuccinyl-CoA:electron-transfer flavoprotein oxidoreductase | Electron-transferring flavoprotein + (2S)-Methylsuccinyl-CoA → 5 H+ + Reduced electron-transferring flavoprotein + 2-Methylfumaryl-CoA | cytosol | 1.3.8.12 | IB49_09520 | -
(2S)-methylsuccinyl-CoA:electron-transfer flavoprotein oxidoreductase (reversible) | 5 H+ + Reduced electron-transferring flavoprotein + 2-Methylfumaryl-CoA → Electron-transferring flavoprotein + (2S)-Methylsuccinyl-CoA | cytosol | 1.3.8.12 | IB49_09520 | -
(2S)-ethylmalonyl-CoA epimerase | (2S)-Ethylmalonyl-CoA → (2R)-Ethylmalonyl-CoA | cytosol | 5.1.99.1 | IB49_03535 | -
(2S)-ethylmalonyl-CoA epimerase (reversible) | (2R)-Ethylmalonyl-CoA → (2S)-Ethylmalonyl-CoA | cytosol | 5.1.99.1 | IB49_03535 | -

Genes: IB49_00430, IB49_05185, IB49_06925, IB49_17995, IB49_12460, IB49_01635, IB49_12520, IB49_18010, IB49_18015, IB49_13645, IB49_03920, IB49_03925, IB49_03930, IB49_15580, IB49_07120, IB49_03685, IB49_05715, IB49_17990, IB49_13605, IB49_15410, IB49_13915, IB49_09780, IB49_03630, IB49_09520, IB49_03535